AGORA2 Escherichia coli Envira 8 11: CoA synthesis
Organism: Escherichia coli Envira 8 11
13 reactions and 11 genes.

1. ATP:Pantothenate 4-Phosphotransferase, EC 2.7.1.33
   ATP + pantetheine <=> ADP + H+ + Pantetheine 4-phosphate  (cytosol)
   Genes: 1115997.3.5146_7.peg
   MetaNetX MNXR5843

2. Phosphopantetheine Adenylyltransferase (Ec 2.7.7.3)
   ATP + H+ + Pantetheine 4-phosphate => Dephospho-CoA + Diphosphate  (cytosol)
   Genes: 1115997.3.4763_15.peg
   MetaNetX MNXR4514

3. Dephospho Coenzyme A Kinase, EC 2.7.1.24
   ATP + Dephospho-CoA => ADP + CoA + H+  (cytosol)
   Genes: 1115997.3.583_12.peg
   Rhea 18248; KEGG R00130; MetaNetX MNXR97762

4. 2 dehydropantoate formaldehyde lyase 3 methyl 2 oxobutanoate forming
   2-Dehydropantoate <=> 3-methyl-2-oxobutanoate + formaldehyde  (cytosol)
   Genes: ECENVIRA811_RS25760
   MetaNetX MNXR7147

5. 3-methyl-2-oxobutanoate hydroxymethyltransferase, EC 2.1.2.11
   3-methyl-2-oxobutanoate + H2O + 5,10-Methylenetetrahydrofolate => 2-Dehydropantoate + 5,6,7,8-Tetrahydrofolate  (cytosol)
   Genes: 1115997.3.617.peg
   MetaNetX MNXR3626

6. 2-dehydropantoate 2-reductase, EC 1.1.1.169
   2-Dehydropantoate + H+ + NADPH => NADP+ + (R)-Pantoate  (cytosol)
   Genes: 1115997.3.956.peg

7. pantothenate synthase, EC 6.3.2.1
   beta-alanine + ATP + (R)-Pantoate => AMP + H+ + (R)-Pantothenate + Diphosphate  (cytosol)
   Genes: 1115997.3.616.peg
   MetaNetX MNXR4088

8. Pantothenate Kinase, EC 2.7.1.33
   ATP + (R)-Pantothenate => D-4-Phosphopantothenate + ADP + H+  (cytosol)
   Genes: 1115997.3.5146_7.peg
   Rhea 16376; KEGG R03018; MetaNetX MNXR103050

9. Phosphopantothenate-Cysteine Ligase, EC 6.3.2.-, 6.3.2.5
   D-4-Phosphopantothenate + ATP + L-cysteine => N-((R)-4-Phosphopantothenoyl)-L-cysteine + AMP + H+ + Diphosphate  (cytosol)
   Genes: ECENVIRA811_RS23595
   Rhea 25159; KEGG R04230; MetaNetX MNXR103120

10. Phosphopantothenoylcysteine Decarboxylase, EC 4.1.1.36
   N-((R)-4-Phosphopantothenoyl)-L-cysteine + H+ => CO2 + Pantetheine 4-phosphate  (cytosol)
   Genes: 1115997.3.4768.peg
   Rhea 16796; KEGG R03269; MetaNetX MNXR103098

11. (R)-4-Phosphopantothenate:L-Cysteine Ligase Ec:6.3.2.5
   D-4-Phosphopantothenate + CTP + L-cysteine => N-((R)-4-Phosphopantothenoyl)-L-cysteine + CMP + H+ + Diphosphate  (cytosol)
   Genes: 1115997.3.4768.peg
   MetaNetX MNXR4400

12. acyl-carrier protein synthase, EC 2.7.8.7
   apoprotein + CoA => acyl carrier protein + H+ + adenosine 3,5-bismonophosphate(4-)  (cytosol)
   Genes: ECENVIRA811_RS16875
   MetaNetX MNXR81542

13. [acyl-carrier-protein] phosphodiesterase, EC 3.1.4.14
   acyl carrier protein + H2O => apoprotein + H+ + Pantetheine 4-phosphate  (cytosol)
   Genes: ECENVIRA811_RS04520
   MetaNetX MNXR81549